One subsystem of AGORA2 Staphylococcus aureus M0312, a genome-scale metabolic model of Staphylococcus aureus M0312, version 2.01: 10 reactions and 5 genes.

- dCMP + H2O + H+ ⇌ dUMP + Ammonium in the cytosol. DCMP Deaminase (EC 3.5.4.12), encoded by B961_RS09555.
- dUMP + H2O → Deoxyuridine + phosphate in the cytosol. 5-Nucleotidase (dUMP) (EC 3.1.3.5, 3.1.3.89), encoded by B961_RS15975 or B961_RS19135.
- H2O + UMP → phosphate + Uridine in the cytosol. 5-Nucleotidase (UMP) (EC 3.1.3.5), encoded by B961_RS19135 or B961_RS15975.
- phosphate + Uridine ⇌ alpha-D-Ribose 1-phosphate + uracil in the cytosol. Pyrimidine-Nucleoside Phosphorylase (Uracil) (EC 2.4.2.2, 2.4.2.3), encoded by B961_RS12640.
- cytosine + alpha-D-Ribose 1-phosphate ⇌ Cytidine + phosphate in the cytosol. pyrimidine nucleoside phosphorylase cytosine (EC 2.4.2.2), encoded by B961_RS12640.
- Cytidine + H2O + H+ → Ammonium + Uridine in the cytosol. Cytidine Deaminase (EC 3.5.4.5), encoded by B961_RS09450.
- dCMP + H2O → Deoxycytidine + phosphate in the cytosol. 5-Nucleotidase (dCMP) (EC 3.1.3.5, 3.1.3.89), encoded by B961_RS15975 or B961_RS19135.
- Deoxycytidine + H2O + H+ → Deoxyuridine + Ammonium in the cytosol. Deoxycytidine Deaminase (EC 3.5.4.5), encoded by B961_RS09450.
- CMP + H2O → Cytidine + phosphate in the cytosol. 5-Nucleotidase (CMP) (EC 3.1.3.5, 3.1.3.91), encoded by B961_RS19135 or B961_RS15975.
- dTMP + H2O → phosphate + Thymidine in the cytosol. 5-Nucleotidase (dTMP) (EC 3.1.3.35, 3.1.3.5, 3.1.3.89), encoded by B961_RS19135 or B961_RS15975.

Subsystem: Pyrimidine catabolism